DNA replication - Brevundimonas sp. DS20
KEGG pathway brd03030
Organism: Brevundimonas sp. DS20 (Prokaryotes > Bacteria > Alphaproteobacteria > Brevundimonas)
The steps and any description are KEGG's general ones. This genome's genes are matched to them by orthology.
Class: Genetic Information Processing > Replication and repair

Genes
* JL11_03325: DNA polymerase III subunit epsilon [K02342; EC 2.7.7.7]
* JL11_10060: DNA polymerase III subunit alpha [K02337; EC 2.7.7.7]
* JL11_00745: DNA polymerase III subunit gamma/tau [K02343; EC 2.7.7.7]
* JL11_12350: DNA polymerase III subunit delta' [K02341; EC 2.7.7.7]
* JL11_03405: DNA polymerase III subunit delta [K02340; EC 2.7.7.7]
* JL11_11695: DNA polymerase III subunit chi [K02339; EC 2.7.7.7]
* JL11_00010: DNA polymerase III subunit beta [K02338; EC 2.7.7.7]
* JL11_07760: replicative DNA helicase [K02314; EC 5.6.2.3]
* JL11_12960: replicative DNA helicase [K02314; EC 5.6.2.3]
* JL11_05585: DNA primase [K02316; EC 2.7.7.101]
* JL11_02130: hypothetical protein [K03111]
* JL11_02135: single-stranded DNA-binding protein [K03111]
* JL11_07475: single-stranded DNA-binding protein [K03111]
* rnhA (JL11_11435): ribonuclease H [K03469; EC 3.1.26.4]
* JL11_14615: ribonuclease HII [K03470; EC 3.1.26.4]
* JL11_03760: DNA polymerase I [K02335; EC 2.7.7.7]
* JL11_13160: DNA ligase [K01972; EC 6.5.1.2]
